One subsystem of AGORA2 Pseudomonas stutzeri SDM LAC, a genome-scale metabolic model of Pseudomonas stutzeri SDM LAC, version 2.01: 18 reactions and 19 genes.
Reactions are grouped by the subsystem they have in other AGORA2 strains.

reaction | equation | compartment | EC | gene rule | PMID
Methyltransferase | 5 Methyltetrahydropteroyltri L glutamate + S-Adenosyl-L-homocysteine + H+ <=> S-Adenosyl-L-methionine + Tetrahydropteroyltri L glutamate | cytoplasm | 2.1.1.- | PSTU_RS0111105 | -
Adenosylhomocysteinase | S-Adenosyl-L-homocysteine + H2O <=> Adenosine + L-homocysteine | cytoplasm | 3.3.1.1 | PSTU_RS0104275 | -
O-Acetyl-L-homoserine acetate-lyase | O-Acetyl-L-homoserine + Reduced thioredoxin + thiosulfate(2-) <=> Acetate + H+ + L-homocysteine + Sulfite + Oxidized thioredoxin | cytoplasm | 2.5.1.49 | PSTU_RS0119885 or PSTU_RS0112270 | -
cysteine synthase (Thiosulfate) | O-Acetyl-L-serine + Reduced thioredoxin + thiosulfate(2-) <=> Acetate + L-cysteine + H+ + Sulfite + Oxidized thioredoxin | cytoplasm | 2.5.1.47 | PSTU_RS0113930 | -
L-methionine-S-oxide reductase, reversible | L-Methionine Sulfoxide + Reduced thioredoxin <=> H2O + L-methionine + Oxidized thioredoxin | cytoplasm | 1.8.4.13, 1.8.4.14 | PSTU_RS0104760 | -
Methionine Adenosyltransferase | ATP + H2O + L-methionine => S-Adenosyl-L-methionine + phosphate + Diphosphate | cytoplasm | 2.5.1.6 | PSTU_RS0104320 | -
Cystathionine Beta-Synthase | L-homocysteine + L-serine => L-cystathionine + H2O | cytoplasm | 4.2.1.22 | 1109445.3.1294_7.peg or 1109445.3.2686_5.peg | -
Methionine Synthase | 5-Methyltetrahydrofolate + L-homocysteine => H+ + L-methionine + 5,6,7,8-Tetrahydrofolate | cytoplasm | 2.1.1.13 | 1109445.3.200.peg | -
5 methyltetrahydropteroyltriglutamate homocysteine S methyltransferase | 5 Methyltetrahydropteroyltri L glutamate + L-homocysteine => L-methionine + Tetrahydropteroyltri L glutamate | cytoplasm | 2.1.1.14 | 1109445.3.2139_18.peg | -
Acireductone Dixoygenase 1 (Homo Sapiens) | 1,2-Dihydroxy-5-(Methylthio)Pent-1-En-3-One + O2 => 2-keto-4-methylthiobutyrate + Formate + H+ | cytoplasm | - | PSTU_RS0101690 | -
2-keto-4-methylthiobutyrate transamination | 2-keto-4-methylthiobutyrate + L-glutamate => 2-Oxoglutarate + L-methionine | cytoplasm | 2.6.1.5, 2.6.1.57 | PSTU_RS0110855 | -
homoserine O-trans-acetylase | Acetyl-CoA + L-homoserine <=> O-Acetyl-L-homoserine + CoA | cytoplasm | 2.3.1.31 | 1109445.3.804.peg | -
O-acetylhomoserine (thiol)-lyase | O-Acetyl-L-homoserine + Hydrogen sulfide => Acetate + H+ + L-homocysteine | cytoplasm | 2.5.1.49 | 1109445.3.2370.peg or 1109445.3.3808.peg | -
RE3009C | Phosphoadenosine phosphosulfate + Reduced thioredoxin => 2 H+ + adenosine 3,5-bismonophosphate(4-) + Sulfite + Oxidized thioredoxin | cytoplasm | - | PSTU_RS0102480 and PSTU_RS0102480 | -
Serine acetyltransferase (EC 2.3.1.30) | Acetyl-CoA + L-serine => O-Acetyl-L-serine + CoA | cytoplasm | 2.3.1.30 | 1109445.3.2110_1.peg | -
cysteine synthase | O-Acetyl-L-serine + Hydrogen sulfide => Acetate + L-cysteine + H+ | cytoplasm | 2.5.1.47 | 1109445.3.1294_7.peg or 1109445.3.2686_5.peg | -
O-succinylhomoserine lyase (H2S), irreversible | Hydrogen sulfide + O-Succinyl-L-homoserine => H+ + L-homocysteine + Succinate | cytoplasm | 4.2.99.9 | PSTU_RS0119885 or PSTU_RS0112270 | -
L-Serine Ammonia-Lyase Ec:4.3.1.17 | L-serine => Ammonium + Pyruvate | cytoplasm | 4.3.1.17 | PSTU_RS0107520 and PSTU_RS0107520 | -

Genes: PSTU_RS0111105, PSTU_RS0104275, 1109445.3.2370.peg, 1109445.3.3808.peg, PSTU_RS0119885, PSTU_RS0112270, 1109445.3.1294_7.peg, 1109445.3.2686_5.peg, PSTU_RS0113930, PSTU_RS0101690, 1109445.3.804.peg, PSTU_RS0104320, 1109445.3.200.peg, PSTU_RS0104760, 1109445.3.2139_18.peg, PSTU_RS0102480, 1109445.3.2110_1.peg, PSTU_RS0110855, PSTU_RS0107520

Subsystem: Methionine and cysteine metabolism